AGORA2 Staphylococcus epidermidis NIH05005: Flavonoid, isoflavonoid, and polyphenol metabolism
Organism: Staphylococcus epidermidis NIH05005
16 reactions and 19 genes.

- S-Adenosyl-L-methionine + zymosterol <=> S-Adenosyl-L-homocysteine + Fecosterol + H+ in the cytosol. S-Adenosyl-L-methionine:zymosterol C-methyltransferase, encoded by HMPREF9974_RS10290 or EQW00_RS07065 or WP_010716560.1 or HMPREF9974_RS00245.
- S-Adenosyl-L-methionine + Cycloartenol <=> 24-Methylenecycloartanol + S-Adenosyl-L-homocysteine + H+ in the cytosol. S-Adenosyl-L-methionine: Cycloartenol Methyltransferase, encoded by WP_010716560.1 or HMPREF9974_RS00245 or HMPREF9974_RS10290 or EQW00_RS07065.
- 16-Methoxy-2,3-dihydro-3-hydroxytabersonine + S-Adenosyl-L-methionine <=> S-Adenosyl-L-homocysteine + Deacetoxyvindoline + H+ in the cytosol. S-adenosyl-L-methionine:16-methoxy-2,3-dihydro-3-hydroxytabersonine N-methyltransferase, encoded by HMPREF9974_RS06670 or panB.
- Deoxylimonate + H2O <=> Deoxylimononic acid D-ring-lactone + H+ in the cytosol. Deoxylimonate A-ring-lactonohydrolase, encoded by WP_002484455.1 or HMPREF9974_RS00920 or WP_000558975.1 or HMPREF9974_RS07770 or HMPREF9974_RS03255 or EQW00_RS07735.
- Caffeoyl-CoA + Pelargonidin 3,5-di-beta-D-glucoside <=> CoA + H+ + Pelargonidin 3-glucoside 5-caffeoylglucoside in the cytosol. hydroxycinnamoyl-CoA:anthocyanidin 3,5-diglucoside 5-O-glucoside-6-O-hydroxycinnamoyltransferase, encoded by HMPREF9974_RS01265.
- Caffeoyl-CoA + Delphinidin 3,5-diglucoside <=> CoA + Delphinidin 3-glucoside 5-caffoyl-glucoside + H+ in the cytosol. hydroxycinnamoyl-CoA:anthocyanidin 3,5-diglucoside 5-O-glucoside-6-O-hydroxycinnamoyltransferase, encoded by HMPREF9974_RS01265.
- 4-coumaroyl-CoA(4-) + Pelargonidin 3,5-di-beta-D-glucoside <=> Pelargonidin 3-O-beta-D-glucoside 5-O-(6-coumaroyl-beta-D-glucoside) + CoA in the cytosol. hydroxycinnamoyl-CoA:anthocyanidin 3,5-diglucoside 5-O-glucoside-6-O-hydroxycinnamoyltransferase, encoded by HMPREF9974_RS01265.
- 4-coumaroyl-CoA(4-) + Delphinidin 3,5-diglucoside <=> Delphinidin 3-O-beta-D-glucoside 5-O-(6-coumaroyl-beta-D-glucoside) + CoA in the cytosol. hydroxycinnamoyl-CoA:anthocyanidin 3,5-diglucoside 5-O-glucoside-6-O-hydroxycinnamoyltransferase, encoded by HMPREF9974_RS01265.
- Caffeoyl-CoA + Cyanin <=> Cyanidin 3-glucoside 5-caffeoylglucoside + CoA + H+ in the cytosol. hydroxycinnamoyl-CoA:anthocyanidin 3,5-diglucoside 5-O-glucoside-6-O-hydroxycinnamoyltransferase, encoded by HMPREF9974_RS01265.
- 4-coumaroyl-CoA(4-) + Cyanin <=> Cyanidin 3-O-beta-D-glucoside 5-O-(6-coumaroyl-beta-D-glucoside) + CoA in the cytosol. hydroxycinnamoyl-CoA:anthocyanidin 3,5-diglucoside 5-O-glucoside-6-O-hydroxycinnamoyltransferase, encoded by HMPREF9974_RS01265.
- 4-Methylumbelliferyl acetate + H2O <=> Acetate + H+ + Hymecromone in the cytosol. 4-Methylumbelliferyl-acetate acylhydrolase, encoded by EQW00_RS09080.
- NAD+ + (R)-Mandelate <=> Benzoylformate + H+ + NADH in the cytosol. (R)-mandelate:NAD+ 2-oxidoreductase, encoded by HMPREF9974_RS09445 or EQW00_RS07295.
- H2O + NAD+ + (R)-(+)-Citronellal <=> Citronellate + 2 H+ + NADH in the cytosol. (R)-(+)-Citronellal:NAD+ Oxidoreductase, encoded by EQW00_RS07295 or HMPREF9974_RS09445.
- H2O + NAD+ + (S)-3,7-Dimethyloct-6-enal <=> Citronellate + 2 H+ + NADH in the cytosol. (S)-(-)-Citronellal:NAD+ Oxidoreductase, encoded by HMPREF9974_RS09445 or EQW00_RS07295.
- Violaxanthin <=> Neoxanthin in the cytosol. violaxanthin-neoxanthin isomerase (epoxide-opening), encoded by EQW00_RS09690 or HMPREF9974_RS04370 or WP_002487920.1.
- 9-cis-Neoxanthin <=> 9-cis-Violaxanthin in the cytosol. violaxanthin-neoxanthin isomerase (epoxide-opening), encoded by HMPREF9974_RS04370 or WP_002487920.1 or EQW00_RS09690.